Pathway: Nicotinate and nicotinamide metabolism - Stenotrophomonas sp. LM091
KEGG pathway slm00760
Organism: Stenotrophomonas sp. LM091 (Prokaryotes > Bacteria > other Gammaproteobacteria > Stenotrophomonas)
The steps and any description are KEGG's general ones. This genome's genes are matched to them by orthology.
Class: Metabolism > Metabolism of cofactors and vitamins

## NAD biosynthesis, aspartate => quinolinate => NAD (module M00115, partly present)
(1) L-Aspartate => Iminoaspartate. Reaction R00481 or R07410 or R07407. No gene is listed for this step.
(2) Iminoaspartate => Quinolinate. Reaction R04292. No gene is listed for this step.
(3) Quinolinate => Nicotinate D-ribonucleotide. Nicotinate D-ribonucleotide + Diphosphate + CO2 <=> Quinolinate + 5-Phospho-alpha-D-ribose 1-diphosphate (R03348, EC 2.4.2.19). Catalysed by nicotinate-nucleotide pyrophosphorylase (carboxylating): BIZ42_15930.
(4) Nicotinate D-ribonucleotide <=> Deamino-NAD+. ATP + Nicotinate D-ribonucleotide <=> Diphosphate + Deamino-NAD+ (R03005, EC 2.7.7.18). Catalysed by nicotinate-nucleotide adenylyltransferase: BIZ42_04160.
(5) Deamino-NAD+ => NAD+. ATP + Deamino-NAD+ + L-Glutamine + H2O <=> AMP + Diphosphate + NAD+ + L-Glutamate (R00257, EC 6.3.5.1). Catalysed by NAD+ synthase (glutamine-hydrolysing): BIZ42_05420.

## Further reactions
- Succinate semialdehyde => Succinate. Succinate semialdehyde + NAD+ + H2O <=> Succinate + NADH + H+ (R00713, EC 1.2.1.16). Catalysed by succinate-semialdehyde dehydrogenase / glutarate-semialdehyde dehydrogenase: BIZ42_00275, BIZ42_15845.
- Succinate semialdehyde => Succinate. Succinate semialdehyde + NADP+ + H2O <=> Succinate + NADPH + H+ (R00714, EC 1.2.1.16, 1.2.1.79). Catalysed by succinate-semialdehyde dehydrogenase / glutarate-semialdehyde dehydrogenase: BIZ42_00275, BIZ42_15845.
- Nicotinate D-ribonucleotide <=> Nicotinate. Nicotinate D-ribonucleotide + Diphosphate + ADP + Orthophosphate <=> Nicotinate + 5-Phospho-alpha-D-ribose 1-diphosphate + ATP + H2O + H+ (R01724, EC 6.3.4.21). Catalysed by nicotinate phosphoribosyltransferase: BIZ42_12165.
- Nicotinate D-ribonucleotide => Nicotinate D-ribonucleoside. Nicotinate D-ribonucleotide + H2O <=> Nicotinate D-ribonucleoside + Orthophosphate (R03346, EC 3.1.3.5). Catalysed by 5'-nucleotidase: BIZ42_02620; 5'/3'-nucleotidase: BIZ42_16580.
- Deamino-NAD+ => Nicotinate D-ribonucleotide. Deamino-NAD+ + H2O <=> AMP + Nicotinate D-ribonucleotide (R03004, EC 3.6.1.22, 3.6.1.9). Catalysed by NAD+ diphosphatase: BIZ42_07980; nucleoside triphosphate diphosphatase: BIZ42_05005.
- Nicotinamide => Nicotinate. Nicotinamide + H2O <=> Nicotinate + Ammonia (R01268, EC 3.5.1.19). Catalysed by nicotinamidase/pyrazinamidase: BIZ42_10505.
- NAD+ => Nicotinamide D-ribonucleotide. NAD+ + H2O <=> AMP + Nicotinamide D-ribonucleotide (R00103, EC 3.6.1.22, 3.6.1.9). Catalysed by NAD+ diphosphatase: BIZ42_07980; nucleoside triphosphate diphosphatase: BIZ42_05005.
- Nicotinamide D-ribonucleotide <=> NAD+. ATP + Nicotinamide D-ribonucleotide <=> Diphosphate + NAD+ (R00137, EC 2.7.7.18). Catalysed by nicotinate-nucleotide adenylyltransferase: BIZ42_04160.
- NAD+ => NADP+. ATP + NAD+ <=> ADP + NADP+ (R00104, EC 2.7.1.23). Catalysed by NAD+ kinase: BIZ42_02625.
- NAD+ <=> NADP+. NADPH + NAD+ + H+ <=> NADP+ + NADH + H+ (R13176, EC 7.1.1.1). Catalysed by proton-translocating NAD(P)+ transhydrogenase subunit alpha: BIZ42_12795, BIZ42_12815; proton-translocating NAD(P)+ transhydrogenase subunit beta: BIZ42_12820.
- Nicotinamide D-ribonucleotide => Nicotinate D-ribonucleotide. Nicotinamide D-ribonucleotide + H2O <=> Nicotinate D-ribonucleotide + Ammonia (R02322, EC 3.5.1.42). Catalysed by nicotinamide-nucleotide amidase: BIZ42_16645.
- Nicotinamide D-ribonucleotide => Nicotinamide-beta-riboside. Nicotinamide D-ribonucleotide + H2O <=> Nicotinamide-beta-riboside + Orthophosphate (R02323, EC 3.1.3.5). Catalysed by 5'-nucleotidase: BIZ42_02620; 5'/3'-nucleotidase: BIZ42_16580.
